beta-Alanine metabolism in Gluconobacter oxydans H24
Subsystem of KBase model GCF_000311765.1, a genome-scale metabolic model of Gluconobacter oxydans H24. It holds 4 reactions and 3 genes.
The model file names no subsystems; reactions are grouped by the subsystem or pathway that their identifiers have in BiGG, VMH, KEGG or MetaCyc, so a group may be only a fragment of its pathway.

reaction | equation | compartment | EC | gene rule | PMID
L-Alanine:3-oxopropanoate aminotransferase | L-Alanine + 3-Oxopropanoate <=> Pyruvate + beta-Alanine | cytosol | 2.6.1.18 | B932_RS07560 | -
3-aminopropanal:NAD+ oxidoreductase | NADH + 2 H+ + beta-Alanine <=> H2O + NAD + 3-Aminopropanal | cytosol | 1.2.1.-, 1.2.1.19, 1.2.1.3 | B932_RS08610 and B932_RS10640 | -
(R)-Pantoate:beta-alanine ligase (AMP-forming) | ATP + beta-Alanine + Pantoate => PPi + AMP + 2 H+ + PAN | cytosol | 6.3.2.1 | - | -
L-aspartate 1-carboxy-lyase (beta-alanine-forming) | L-Aspartate + H+ => CO2 + beta-Alanine | cytosol | 4.1.1.11, 4.1.1.15 | - | -